Pathway: Nucleotide metabolism - Polynucleobacter antarcticus
KEGG pathway pani01232
Organism: Polynucleobacter antarcticus (Prokaryotes > Bacteria > Betaproteobacteria > Polynucleobacter)
Projected from a reference pathway through KEGG orthologs, so not all of it need apply to this organism.
Only part of this genome's gene assignments is listed here.
Class: Pathway map

Adenine ribonucleotide biosynthesis, IMP => ADP,ATP (module M00049, complete in this genome):
1) IMP => N6-(1,2-Dicarboxyethyl)-AMP. GTP + IMP + L-Aspartate <=> GDP + Orthophosphate + N6-(1,2-Dicarboxyethyl)-AMP (R01135, EC 6.3.4.4). Catalysed by adenylosuccinate synthase: DCO16_06730.
2) N6-(1,2-Dicarboxyethyl)-AMP => AMP. N6-(1,2-Dicarboxyethyl)-AMP <=> Fumarate + AMP (R01083, EC 4.3.2.2). Catalysed by adenylosuccinate lyase: DCO16_09675.
3) AMP <=> ADP. Reaction R00127 or R00333.
4) ADP <=> ATP. ATP + NDP <=> ADP + Nucleoside triphosphate (R00331, EC 2.7.4.6). Catalysed by nucleoside-diphosphate kinase: DCO16_06790.

Pyrimidine deoxyribonucleotide biosynthesis, UDP => dTTP (module M00938, complete in this genome):
1) UDP <=> dUDP. Reaction R02018.
2) dUDP <=> dUTP. ATP + dUDP <=> ADP + dUTP (R02331, EC 2.7.4.6). Catalysed by nucleoside-diphosphate kinase: DCO16_06790.
3) dUTP => dUMP. Reaction R02100.
4) dUMP => dTMP. Reaction R02101 or R06613.
5) dTMP => dTDP. ATP + dTMP <=> ADP + dTDP (R02094, EC 2.7.4.9). Catalysed by dTMP kinase: DCO16_05460.
6) dTDP <=> dTTP. ATP + dTDP <=> ADP + dTTP (R02093, EC 2.7.4.6). Catalysed by nucleoside-diphosphate kinase: DCO16_06790.

Pyrimidine ribonucleotide biosynthesis, UMP => UDP/UTP,CDP/CTP (module M00052, partly present):
1) UMP <=> UDP. Reaction R00158.
2) UDP <=> UTP. ATP + UDP <=> ADP + UTP (R00156, EC 2.7.4.6). Catalysed by nucleoside-diphosphate kinase: DCO16_06790.
3) UTP => CTP. ATP + UTP + Ammonia <=> ADP + Orthophosphate + CTP (R00571, EC 6.3.4.2). Catalysed by CTP synthase: pyrG (DCO16_05640). Alternatively: ATP + UTP + L-Glutamine + H2O <=> ADP + Orthophosphate + CTP + L-Glutamate (R00573, EC 6.3.4.2). Catalysed by CTP synthase: pyrG.
4) CTP <=> CDP. ATP + CDP <=> ADP + CTP (R00570, EC 2.7.4.6). Catalysed by nucleoside-diphosphate kinase: DCO16_06790.

Deoxyribonucleotide biosynthesis, ADP/GDP/CDP/UDP => dATP/dGTP/dCTP/dUTP (module M00053, partly present):
1) ADP => dADP. Reaction R02017.
2) dADP <=> dATP. ATP + dADP <=> ADP + dATP (R01137, EC 2.7.4.6). Catalysed by nucleoside-diphosphate kinase: DCO16_06790.
3) New starting compound: GDP => dGDP. Reaction R02019.
4) dGDP <=> dGTP. ATP + dGDP <=> ADP + dGTP (R01857, EC 2.7.4.6). Catalysed by nucleoside-diphosphate kinase: DCO16_06790.
5) New starting compound: CDP => dCDP. Reaction R02024.
6) dCDP <=> dCTP. ATP + dCDP <=> ADP + dCTP (R02326, EC 2.7.4.6). Catalysed by nucleoside-diphosphate kinase: DCO16_06790.
7) New starting compound: UDP <=> dUDP. Reaction R02018.
8) dUDP <=> dUTP. Reaction R02331 (DCO16_06790), as in step 2 of module M00938.

Further reactions:
  IMP => Inosine. IMP + H2O <=> Inosine + Orthophosphate (R01126, EC 3.1.3.5). Catalysed by 5'/3'-nucleotidase: DCO16_06820.
  AMP => Adenosine. AMP + H2O <=> Adenosine + Orthophosphate (R00183, EC 3.1.3.5). Catalysed by 5'/3'-nucleotidase: DCO16_06820.
  GDP <=> GTP. ATP + GDP <=> ADP + GTP (R00330, EC 2.7.4.6). Catalysed by nucleoside-diphosphate kinase: DCO16_06790.
  GMP => Guanosine. GMP + H2O <=> Guanosine + Orthophosphate (R01227, EC 3.1.3.5). Catalysed by 5'/3'-nucleotidase: DCO16_06820.
  dGMP => Deoxyguanosine. dGMP + H2O <=> Deoxyguanosine + Orthophosphate (R01968, EC 3.1.3.5). Catalysed by 5'/3'-nucleotidase: DCO16_06820.
  Uracil => UMP. UMP + Diphosphate <=> Uracil + 5-Phospho-alpha-D-ribose 1-diphosphate (R00966, EC 2.4.2.9). Catalysed by pyrimidine operon attenuation protein / uracil phosphoribosyltransferase: DCO16_01540.
  UMP => Uridine. UMP + H2O <=> Uridine + Orthophosphate (R00963, EC 3.1.3.5). Catalysed by 5'/3'-nucleotidase: DCO16_06820.
  CMP => Cytidine. CMP + H2O <=> Cytidine + Orthophosphate (R00511, EC 3.1.3.5). Catalysed by 5'/3'-nucleotidase: DCO16_06820.
  dUMP => dUDP. ATP + dUMP <=> ADP + dUDP (R02098, EC 2.7.4.9). Catalysed by dTMP kinase: DCO16_05460.
  dUMP => Deoxyuridine. dUMP + H2O <=> Deoxyuridine + Orthophosphate (R02102, EC 3.1.3.5). Catalysed by 5'/3'-nucleotidase: DCO16_06820.
  dCMP => Deoxycytidine. dCMP + H2O <=> Deoxycytidine + Orthophosphate (R01664, EC 3.1.3.5). Catalysed by 5'/3'-nucleotidase: DCO16_06820.
  dTMP => Thymidine. dTMP + H2O <=> Thymidine + Orthophosphate (R01569, EC 3.1.3.5). Catalysed by 5'/3'-nucleotidase: DCO16_06820.
  Xanthosine 5'-phosphate => Xanthosine. Xanthosine 5'-phosphate + H2O <=> Xanthosine + Orthophosphate (R02719, EC 3.1.3.5). Catalysed by 5'/3'-nucleotidase: DCO16_06820.
  XTP => Xanthosine 5'-phosphate. XTP + H2O <=> Xanthosine 5'-phosphate + Diphosphate (R02720, EC 3.6.1.66). Catalysed by XTP/dITP diphosphohydrolase: rdgB (DCO16_04025).
  dIDP <=> dITP. ATP + dIDP <=> ADP + dITP (R03530, EC 2.7.4.6). Catalysed by nucleoside-diphosphate kinase: DCO16_06790.
  dITP => 2'-Deoxyinosine 5'-phosphate. dITP + H2O <=> 2'-Deoxyinosine 5'-phosphate + Diphosphate (R03531, EC 3.6.1.66). Catalysed by XTP/dITP diphosphohydrolase: rdgB.
  2'-Deoxyinosine 5'-phosphate => Deoxyinosine. 2'-Deoxyinosine 5'-phosphate + H2O <=> Deoxyinosine + Orthophosphate (R12958, EC 3.1.3.5). Catalysed by 5'/3'-nucleotidase: DCO16_06820.
  IDP <=> ITP. ATP + IDP <=> ADP + ITP (R00722, EC 2.7.4.6). Catalysed by nucleoside-diphosphate kinase: DCO16_06790.
  dAMP => Deoxyadenosine. dAMP + H2O <=> Deoxyadenosine + Orthophosphate (R02088, EC 3.1.3.5). Catalysed by 5'/3'-nucleotidase: DCO16_06820.

Modules complete in this genome:
  Adenine ribonucleotide biosynthesis, IMP => ADP,ATP (M00049)
  Pyrimidine deoxyribonucleotide biosynthesis, UDP => dTTP (M00938)
